# Terpenoid backbone biosynthesis - Chlamydia trachomatis L3/404/LN
KEGG pathway ctrn00900
Organism: Chlamydia trachomatis L3/404/LN (Prokaryotes > Bacteria > Chlamydiota > Chlamydia)
Derived from the reference map by orthology, which does not show that the pathway is active here.
Class: Metabolism > Metabolism of terpenoids and polyketides

[C5 isoprenoid biosynthesis, non-mevalonate pathway (module M00096, partly present)]
1. D-Glyceraldehyde 3-phosphate + Pyruvate <=> 1-Deoxy-D-xylulose 5-phosphate. Pyruvate + D-Glyceraldehyde 3-phosphate <=> 1-Deoxy-D-xylulose 5-phosphate + CO2 (R05636, EC 2.2.1.7). Catalysed by 1-deoxy-D-xylulose-5-phosphate synthase: L3404_00342.
2. 1-Deoxy-D-xylulose 5-phosphate => 2-C-Methyl-D-erythritol 4-phosphate. 2-C-Methyl-D-erythritol 4-phosphate + NADP+ <=> 1-Deoxy-D-xylulose 5-phosphate + NADPH + H+ (R05688, EC 1.1.1.267). Catalysed by 1-deoxy-D-xylulose-5-phosphate reductoisomerase: L3404_00074.
3. 2-C-Methyl-D-erythritol 4-phosphate => 4-(Cytidine 5'-diphospho)-2-C-methyl-D-erythritol. 2-C-Methyl-D-erythritol 4-phosphate + CTP <=> 4-(Cytidine 5'-diphospho)-2-C-methyl-D-erythritol + Diphosphate (R05633, EC 2.7.7.60). Catalysed by 2-C-methyl-D-erythritol 4-phosphate cytidylyltransferase: L3404_00482.
4. 4-(Cytidine 5'-diphospho)-2-C-methyl-D-erythritol => 2-Phospho-4-(cytidine 5'-diphospho)-2-C-methyl-D-erythritol. 4-(Cytidine 5'-diphospho)-2-C-methyl-D-erythritol + ATP <=> 2-Phospho-4-(cytidine 5'-diphospho)-2-C-methyl-D-erythritol + ADP (R05634, EC 2.7.1.148). Catalysed by 4-diphosphocytidyl-2-C-methyl-D-erythritol kinase: L3404_00852.
5. 2-Phospho-4-(cytidine 5'-diphospho)-2-C-methyl-D-erythritol => 2-C-Methyl-D-erythritol 2,4-cyclodiphosphate. 2-Phospho-4-(cytidine 5'-diphospho)-2-C-methyl-D-erythritol <=> 2-C-Methyl-D-erythritol 2,4-cyclodiphosphate + CMP (R05637, EC 4.6.1.12). Catalysed by 2-C-methyl-D-erythritol 2,4-cyclodiphosphate synthase: L3404_00453.
6. 2-C-Methyl-D-erythritol 2,4-cyclodiphosphate => 1-Hydroxy-2-methyl-2-butenyl 4-diphosphate. 2-C-Methyl-D-erythritol 2,4-cyclodiphosphate + 2 Reduced ferredoxin <=> 1-Hydroxy-2-methyl-2-butenyl 4-diphosphate + H2O + 2 Oxidized ferredoxin (R08689, EC 1.17.7.1). Catalysed by (E)-4-hydroxy-3-methylbut-2-enyl-diphosphate synthase: L3404_00059. Alternatively: 1-Hydroxy-2-methyl-2-butenyl 4-diphosphate + H2O + Oxidized flavodoxin <=> 2-C-Methyl-D-erythritol 2,4-cyclodiphosphate + Reduced flavodoxin (R10859, EC 1.17.7.3). Catalysed by (E)-4-hydroxy-3-methylbut-2-enyl-diphosphate synthase: L3404_00059.
7. 1-Hydroxy-2-methyl-2-butenyl 4-diphosphate => Isopentenyl diphosphate. 1-Hydroxy-2-methyl-2-butenyl 4-diphosphate + 2 Reduced ferredoxin + 2 H+ <=> Isopentenyl diphosphate + 2 Oxidized ferredoxin + H2O (R05884, EC 1.17.7.4). Catalysed by 4-hydroxy-3-methylbut-2-en-1-yl diphosphate reductase: L3404_00915.
8. Isopentenyl diphosphate <=> Dimethylallyl diphosphate. Reaction R01123. No gene is listed for this step.

[C10-C20 isoprenoid biosynthesis, bacteria (module M00364, partly present)]
1. Dimethylallyl diphosphate + Isopentenyl diphosphate => Geranyl diphosphate. Dimethylallyl diphosphate + Isopentenyl diphosphate <=> Diphosphate + Geranyl diphosphate (R01658, EC 2.5.1.1). Catalysed by geranylgeranyl diphosphate synthase, type II: L3404_00659.
2. Geranyl diphosphate + Isopentenyl diphosphate => trans,trans-Farnesyl diphosphate. Geranyl diphosphate + Isopentenyl diphosphate <=> Diphosphate + trans,trans-Farnesyl diphosphate (R02003, EC 2.5.1.10). Catalysed by geranylgeranyl diphosphate synthase, type II: L3404_00659.
3. trans,trans-Farnesyl diphosphate + Isopentenyl diphosphate => Geranylgeranyl diphosphate. trans,trans-Farnesyl diphosphate + Isopentenyl diphosphate <=> Diphosphate + Geranylgeranyl diphosphate (R02061, EC 2.5.1.29). Catalysed by geranylgeranyl diphosphate synthase, type II: L3404_00659.

[Further reactions]
- trans-Anhydromevalonate 5-phosphate => Isopentenyl phosphate. trans-Anhydromevalonate 5-phosphate <=> Isopentenyl phosphate + CO2 (R12895, EC 4.1.1.126). Catalysed by flavin prenyltransferase: L3404_00223.
- 1-Hydroxy-2-methyl-2-butenyl 4-diphosphate => Dimethylallyl diphosphate. Dimethylallyl diphosphate + 2 Oxidized ferredoxin + H2O <=> 1-Hydroxy-2-methyl-2-butenyl 4-diphosphate + 2 Reduced ferredoxin + 2 H+ (R08210, EC 1.17.7.4). Catalysed by 4-hydroxy-3-methylbut-2-en-1-yl diphosphate reductase: L3404_00915.
- trans,trans-Farnesyl diphosphate => di-trans,poly-cis-Undecaprenyl diphosphate. trans,trans-Farnesyl diphosphate + 8 Isopentenyl diphosphate <=> di-trans,poly-cis-Undecaprenyl diphosphate + 8 Diphosphate (R06447, EC 2.5.1.31). Catalysed by undecaprenyl diphosphate synthase: L3404_00470.
